One subsystem of AGORA2 Escherichia coli BCE002 MS12, a genome-scale metabolic model of Escherichia coli BCE002 MS12, version 2.01: 6 reactions and 13 genes.

reaction | equation | compartment | EC | gene rule | PMID
Retinol Dehydrogenase (All-Trans) | NAD+ + All-trans-Retinol <-> H+ + NADH + All-trans-Retinal | cytosol | 1.1.1.1, 1.1.1.105 | WP_000737334.1 or ECBCE002MS12_RS20405 or ECBCE002MS12_RS04270 or WP_001443420.1 or ECBCE002MS12_RS04725 or WP_001349988.1 or ECBCE002MS12_RS01105 or ECBCE002MS12_RS15875 | -
Retinal Dehydrogenase | H2O + NAD+ + All-trans-Retinal -> 2 H+ + NADH + all-trans-retinoate | cytosol | 1.2.1.36 | ECBCE002MS12_RS15010 | -
Retinol Isomerase (11-Cis) | All-trans-Retinol <-> 11-cis-retinol | cytosol | 5.2.1.7 | WP_001701760.1 | -
Long-Chain-Alcohol O-Fatty-Acyltransferase | Palmitoyl-CoA (n-C16:0CoA) + 11-cis-retinol <-> 11-Cis-Retinyl-Palmitate + CoA | cytosol | 2.3.1.75, 2.3.1.76, 2.3.1.135 | WP_000086722.1 or WP_001665590.1 or ECBCE002MS12_RS11235 | -
Acyl-CoA:retinol O-acyltransferase | Acyl coenzyme A + All-trans-Retinol <-> Retinyl Ester + CoA + H+ | cytosol | - | WP_001665590.1 or ECBCE002MS12_RS11235 or WP_000086722.1 | -
retinal:NAD+ oxidoreductase | 9-cis-Retinal + H2O + NAD+ <-> 9-cis-retinoate + 2 H+ + NADH | cytosol | - | ECBCE002MS12_RS15010 | -

Genes: WP_000086722.1, WP_001665590.1, ECBCE002MS12_RS11235, ECBCE002MS12_RS15010, WP_000737334.1, ECBCE002MS12_RS20405, ECBCE002MS12_RS04270, WP_001443420.1, ECBCE002MS12_RS04725, WP_001349988.1, ECBCE002MS12_RS01105, ECBCE002MS12_RS15875, WP_001701760.1

Subsystem: Vitamin A metabolism